AGORA2 Enterococcus faecalis Com1: Terpenoid backbone biosynthesis
Organism: Enterococcus faecalis Com1
12 reactions and 6 genes.

1. 1-deoxy-D-xylulose 5-phosphate synthase, EC 4.1.3.37
   Glyceraldehyde 3-phosphate + proton + Pyruvate => Carbon dioxide + 1-deoxy-D-xylulose 5-phosphate  (cytosol)

2. 1-deoxy-D-xylulose reductoisomerase, EC 1.1.1.267
   1-deoxy-D-xylulose 5-phosphate + proton + Nicotinamide adenine dinucleotide phosphate - reduced => 2-C-methyl-D-erythritol 4-phosphate + Nicotinamide adenine dinucleotide phosphate  (cytosol)

3. 2-C-methyl-D-erythritol 4-phosphate cytidylyltransferase, EC 2.7.7.60
   2-C-methyl-D-erythritol 4-phosphate + CTP + proton => 4-(cytidine 5-diphospho)-2-C-methyl-D-erythritol + Diphosphate  (cytosol)
   Genes: UO1_RS13475

4. 4-(cytidine 5-diphospho)-2-C-methyl-D-erythritol kinase, EC 2.7.1.148
   4-(cytidine 5-diphospho)-2-C-methyl-D-erythritol + ATP => 2-phospho-4-(cytidine 5-diphospho)-2-C-methyl-D-erythritol + ADP + proton  (cytosol)
   Genes: UO1_RS03955

5. 2-C-methyl-D-erythritol 2,4-cyclodiphosphate synthase, EC 4.6.1.12
   2-phospho-4-(cytidine 5-diphospho)-2-C-methyl-D-erythritol => 2-C-methyl-D-erythritol 2,4-cyclodiphosphate + CMP  (cytosol)
   Genes: UO1_RS03910

6. 2C-methyl-D-erythritol 2,4 cyclodiphosphate dehydratase, EC 1.17.7.1
   2-C-methyl-D-erythritol 2,4-cyclodiphosphate + Nicotinamide adenine dinucleotide - reduced => 1-hydroxy-2-methyl-2-(E)-butenyl 4-diphosphate + Water + Nicotinamide adenine dinucleotide  (cytosol)

7. 1-hydroxy-2-methyl-2-(E)-butenyl 4-diphosphate reductase (dmpp), EC 1.17.1.2
   1-hydroxy-2-methyl-2-(E)-butenyl 4-diphosphate + proton + Nicotinamide adenine dinucleotide - reduced => Dimethylallyl diphosphate + Water + Nicotinamide adenine dinucleotide  (cytosol)

8. geranylgeranyltranstransferase, EC 2.5.1.81
   2-trans,6-trans,10-trans-geranylgeranyl diphosphate(3-) + Isopentenyl diphosphate => all-trans-Pentaprenyl diphosphate + Diphosphate  (cytosol)
   Genes: (UO1_RS17915 or UO1_RS13215) or UO1_RS17910

9. trans-pentaprenyltranstransferase, EC 2.5.1.90
   Isopentenyl diphosphate + all-trans-Pentaprenyl diphosphate => all-trans-Hexaprenyl diphosphate + Diphosphate  (cytosol)
   Genes: (UO1_RS13215 or UO1_RS17915) or UO1_RS17910

10. trans-hexaprenyltranstransferase, EC 2.5.1.30
   all-trans-Hexaprenyl diphosphate + Isopentenyl diphosphate => all-trans-Heptaprenyl diphosphate + Diphosphate  (cytosol)
   Genes: (UO1_RS17915 or UO1_RS13215) and UO1_RS17910

11. all-trans-Heptaprenyltransferase, EC 2.5.1.90
   all-trans-Heptaprenyl diphosphate + Isopentenyl diphosphate => all-trans-Octaprenyl diphosphate + Diphosphate  (cytosol)

12. prenyl transferase, EC 2.5.1.30
   Farnesyl diphosphate + 4 Isopentenyl diphosphate => all-trans-Heptaprenyl diphosphate + 4 Diphosphate  (cytosol)

Genes: UO1_RS03955, UO1_RS17915, UO1_RS13215, UO1_RS17910, UO1_RS03910, UO1_RS13475